39496.16 (emmamglass/ProbioticsAndWomensHealth): Transport
Organism: Eubacterium ventriosum
42 reactions.
The model file names no subsystems; reactions are grouped by the subsystem or pathway that their identifiers have in BiGG, VMH, KEGG or MetaCyc, so a group may be only a fragment of its pathway.

1. D-Fructose 6-phosphate transport via proton symport
   H+ [extracellular] + D-fructose-6-phosphate [extracellular] <-> H+ [cytosol] + D-fructose-6-phosphate [cytosol]

2. Fructose-6-phosphate transport via phosphate antiport
   D-fructose-6-phosphate [extracellular] + 2 Phosphate [extracellular] <-> 2 Phosphate [cytosol] + D-fructose-6-phosphate [cytosol]

3. hco3 transport
   H2CO3 [extracellular] + H+ [extracellular] <-> H+ [cytosol] + H2CO3 [cytosol]

4. bicarbonate transport (Na/HCO3 cotransport)
   H2CO3 [extracellular] + Na+ [extracellular] <-> H2CO3 [cytosol] + Na+ [cytosol]

5. ATP phosphohydrolase (polar-amino-acid-importing), EC 3.6.3.21
   H2O [extracellular] + L-Tyrosine [extracellular] + ATP [cytosol] -> ADP [cytosol] + Phosphate [cytosol] + H+ [cytosol] + L-Tyrosine [cytosol]

6. calcium efflux  via ABC system, EC 3.6.3.-, 3.6.3.8, 7.2.2.h
   Ca2+ [extracellular] + H2O [extracellular] + ATP [cytosol] <-> Ca2+ [cytosol] + ADP [cytosol] + Phosphate [cytosol] + H+ [cytosol]

7. Nonpolar-Amino-Acid-Transporting Atpase, EC 3.6.3.22
   L-Proline [extracellular] + H2O [extracellular] + ATP [cytosol] -> ADP [cytosol] + Phosphate [cytosol] + H+ [cytosol] + L-Proline [cytosol]

8. Trans-Rxnavi-26458.Ce.Brachyexp.Adenosine_Adenosine
   Adenosine [extracellular] <-> Adenosine [cytosol]

9. Cotransport of L-phenylalanine and H+
   2 L-Phenylalanine [extracellular] + 2 H+ [extracellular] <-> 2 L-Phenylalanine [cytosol] + 2 H+ [cytosol]

10. Cotransport of L-alanine and H+
   2 L-Alanine [extracellular] + 2 H+ [extracellular] <-> 2 L-Alanine [cytosol] + 2 H+ [cytosol]

11. Mg2+-Importing Atpase, EC 3.6.3.2, 7.2.2.m
   H2O [extracellular] + ATP [cytosol] + Mg [extracellular] -> ADP [cytosol] + Phosphate [cytosol] + H+ [cytosol] + Mg [cytosol]

12. Vitamin B6 Transport (Plasma Membrane)
   Pyridoxol [extracellular] <-> Pyridoxol [cytosol]

13. Chloride/Proton Antiport
   2 Cl- [extracellular] + H+ [extracellular] <-> H+ [cytosol] + 2 Cl- [cytosol]

14. Biotin ABC transporter
   BIOT [extracellular] + H2O [extracellular] + ATP [cytosol] -> ADP [cytosol] + Phosphate [cytosol] + H+ [cytosol] + BIOT [cytosol]

15. Nonpolar-Amino-Acid-Transporting Atpase, EC 3.6.3.22
   L-Valine [extracellular] + H2O [extracellular] + ATP [cytosol] -> ADP [cytosol] + Phosphate [cytosol] + H+ [cytosol] + L-Valine [cytosol]

16. Phosphate-Transporting Atpase, EC 3.6.3.27, 3.A.1.7.-, 7.3.2.1
   Phosphate [extracellular] + H2O [extracellular] + ATP [cytosol] -> ADP [cytosol] + 2 Phosphate [cytosol] + H+ [cytosol]

17. Nicotinamide Transport
   Nicotinamide [extracellular] <-> Nicotinamide [cytosol]

18. Cotransport of L-leucine and H+
   2 H+ [extracellular] + 2 L-Leucine [extracellular] <-> 2 H+ [cytosol] + 2 L-Leucine [cytosol]

19. nitrate transport in via proton symport
   H+ [extracellular] + Nitrate [extracellular] <-> H+ [cytosol] + Nitrate [cytosol]

20. nitrite Reductase (Menaquinole-8, periplasm)
   3 Menaquinol 8 [extracellular] + H+ [extracellular] + Nitrite [extracellular] -> 3 Menaquinone 8 [cytosol] + 2 H2O [cytosol] + NH3 [cytosol]

21. Trithionate Reductase
   Trithionate [extracellular] + Menaquinol 8 [extracellular] <-> Sulfite [cytosol] + H2S2O3 [cytosol] + Menaquinone 8 [cytosol]

22. inosine transport via diffusion (extracellular to periplasm)
   Inosine [extracellular] <-> Inosine [cytosol]

23. Oxalate transport via proton symport
   Oxalate [extracellular] + 2 H+ [extracellular] <-> 2 H+ [cytosol] + Oxalate [cytosol]

24. deoxycytidine transport via diffusion (extracellular to periplasm)
   Deoxycytidine [extracellular] <-> Deoxycytidine [cytosol]

25. Nonpolar-Amino-Acid-Transporting Atpase, EC 3.6.3.22
   H2O [extracellular] + ATP [cytosol] + L-Tryptophan [extracellular] -> ADP [cytosol] + Phosphate [cytosol] + L-Tryptophan [cytosol] + H+ [cytosol]

26. Cotransport of L-methionine and H+
   2 L-Methionine [extracellular] + 2 H+ [extracellular] <-> 2 L-Methionine [cytosol] + 2 H+ [cytosol]

27. manganese transport in via permease (no H+)
   Mn2+ [extracellular] <-> Mn2+ [cytosol]

28. Rxnbwi-115367.Ce
   Co2+ [extracellular] + H2O [extracellular] + ATP [cytosol] <-> ADP [cytosol] + Phosphate [cytosol] + H+ [cytosol] + Co2+ [cytosol]

29. Light_rxn_1
   2 NADPH [cytosol] + O2 [cytosol] + 14 H+ [cytosol] -> 2 H2O [extracellular] + 2 NADP [cytosol] + 12 H+ [extracellular]

30. Folate Transport (Plasma Membrane)
   Folate [extracellular] <-> Folate [cytosol]

31. Riboflavin permease
   Riboflavin [extracellular] <-> Riboflavin [cytosol]

32. Thiamine transport via diffusion (extracellular to periplasm)
   Thiamin [extracellular] <-> Thiamin [cytosol]

33. Cotransport of L-serine and H+
   2 L-Serine [extracellular] + 2 H+ [extracellular] <-> 2 L-Serine [cytosol] + 2 H+ [cytosol]

34. aspartate-glutamate peroxisomal shuttle
   L-Glutamate [extracellular] + L-Aspartate [extracellular] <-> L-Glutamate [cytosol] + L-Aspartate [cytosol]

35. Trans-Rxnbwi-115637.Ce.Maizeexp.Thr_Thr
   H+ [extracellular] + L-Threonine [extracellular] <-> H+ [cytosol] + L-Threonine [cytosol]

36. Cotransport of L-cysteine and H+
   2 H+ [extracellular] + 2 L-Cysteine [extracellular] <-> 2 H+ [cytosol] + 2 L-Cysteine [cytosol]

37. Cotransport of L-histidine and H+
   2 H+ [extracellular] + 2 L-Histidine [extracellular] <-> 2 H+ [cytosol] + 2 L-Histidine [cytosol]

38. sodium independent glutamine/arginine exchange
   L-Arginine [extracellular] + L-Glutamine [extracellular] <-> L-Arginine [cytosol] + L-Glutamine [cytosol]

39. Cotransport of L-glycine and H+
   2 Glycine [extracellular] + 2 H+ [extracellular] <-> 2 Glycine [cytosol] + 2 H+ [cytosol]

40. L-isoleucine transport via diffusion (extracellular to periplasm)
   L-Isoleucine [extracellular] <-> L-Isoleucine [cytosol]

41. Trans-Rxnbwi-115362.Ce.Maizeexp.Lys_Lys
   L-Lysine [extracellular] <-> L-Lysine [cytosol]

42. Trans-Rxnbwi-115637.Ce.Maizeexp.Asn_Asn
   H+ [extracellular] + L-Asparagine [extracellular] <-> H+ [cytosol] + L-Asparagine [cytosol]